One subsystem of Path2Models BMID000000140899, a genome-scale metabolic model of Streptococcus suis (strain SC84): 1 reaction and 1 gene.
The model assigns no subsystems; reactions are grouped by the KEGG pathway of their KEGG reaction, so a group may be only a fragment of its pathway. Arrows are two-way because the pipeline did not curate directions.

1. R05599, EC 4.2.1.-
   H2O + (E)-2-benzylidenesuccinyl-CoA(5-) <-> 2-carboxymethyl-3-hydroxyphenylpropionyl-CoA  (intracellular)
   Genes: MetaCyc_GJFC_1708_MONOMER

Subsystem: Toluene degradation